Ubiquinone and other terpenoid-quinone biosynthesis in Acinetobacter baumannii ABNIH14
Subsystem of AGORA2 Acinetobacter baumannii ABNIH14, a genome-scale metabolic model of Acinetobacter baumannii ABNIH14, version 2.01. It holds 20 reactions and 8 genes.

reaction | equation | compartment | EC | gene rule | PMID
AMMQT8r: S-adenosylmethione:2-demthylmenaquinone methyltransferase (menaquinone 8) | 2-Demethylmenaquinone 8 + S-Adenosyl-L-methionine <=> S-Adenosyl-L-homocysteine + proton + Menaquinone 8 | cytosol | - | 1094478.3.447.peg | -
DMQMT2: 3-demethylubiquinone-9 3-o-methyltransferase | S-Adenosyl-L-methionine + 2-Octaprenyl-3-methyl-5-hydroxy-6-methoxy-1,4-benzoquinone <=> S-Adenosyl-L-homocysteine + Ubiquinone-8 | cytosol | 2.1.1.64 | 1094478.3.1884_11.peg or 1094478.3.1884_11.peg | -
CHRPL: Chorismate pyruvate lyase | chorismate => 4-hydroxybenzoate + Pyruvate | cytosol | 4.1.3.40 | 1094478.3.3452_1.peg | -
HBZOPT: Hydroxybenzoate octaprenyltransferase | 4-hydroxybenzoate + all-trans-Octaprenyl diphosphate => 3-Octaprenyl-4-hydroxybenzoate + Diphosphate | cytosol | 2.5.1.39 | 1094478.3.3451_4.peg | -
OPHBDC: Octaprenyl-hydroxybenzoate decarboxylase | 3-Octaprenyl-4-hydroxybenzoate + proton => 2-Octaprenylphenol + Carbon dioxide | cytosol | 4.1.1.- | 1094478.3.444_7.peg | -
NOPHMO: R04987 | 2-Octaprenylphenol + proton + Nicotinamide adenine dinucleotide phosphate - reduced + O2 => 2-Octaprenyl-6-hydroxyphenol + Water + Nicotinamide adenine dinucleotide phosphate | cytosol | 1.14.13.- | 1094478.3.1732.peg | -
OHPHM: 2-octaprenyl-6-hydroxyphenol methylase | 2-Octaprenyl-6-hydroxyphenol + S-Adenosyl-L-methionine => 2-Octaprenyl-6-methoxyphenol + S-Adenosyl-L-homocysteine + proton | cytosol | 2.1.1.222, 2.1.1.64 | 1094478.3.1884_11.peg or 1094478.3.1884_11.peg | -
2OMPHH: 2-octaprenyl-6-methoxyphenol hydroxylase | 2-Octaprenyl-6-methoxyphenol + O2 => 2-Octaprenyl-6-methoxy-1,4-benzoquinone + Water | cytosol | 1.14.13.- | 1094478.3.1733.peg | -
OMPHHX3: 2-octaprenyl-6-methoxyphenol hydroxylase (anaerobic) | 2-Octaprenyl-6-methoxyphenol + 2 ATP + 3 Water + Nicotinamide adenine dinucleotide => 2-Octaprenyl-6-methoxy-1,4-benzoquinol + 2 ADP + 3 proton + Nicotinamide adenine dinucleotide - reduced + 2 hydrogenphosphate | cytosol | 1.14.13.- | - | -
OMBZLM: 2-Octaprenyl-6-methoxy-benzoquinol methylase | 2-Octaprenyl-6-methoxy-1,4-benzoquinol + S-Adenosyl-L-methionine => 2-Octaprenyl-3-methyl-6-methoxy- 1,4-benzoquinol + S-Adenosyl-L-homocysteine + proton | cytosol | 2.1.1.201 | - | -
OMMBLHX3: 2-Octaprenyl-3-methyl-6-methoxy-1,4-benzoquinol hydroxylase (anaerobic) | 2-Octaprenyl-3-methyl-6-methoxy- 1,4-benzoquinol + 2 ATP + 3 Water + Nicotinamide adenine dinucleotide => 2-Octaprenyl-3-methyl-5-hydroxy-6-methoxy-1,4-benzoquinol + 2 ADP + 3 proton + Nicotinamide adenine dinucleotide - reduced + 2 hydrogenphosphate | cytosol | 1.14.13.- | - | -
DMQMT: 3-Dimethylubiquinonol 3-methyltransferase | 2-Octaprenyl-3-methyl-5-hydroxy-6-methoxy-1,4-benzoquinol + S-Adenosyl-L-methionine => S-Adenosyl-L-homocysteine + proton + Ubiquinol-8 | cytosol | 2.1.1.64 | - | -
OPHHX3: 2-Octaprenylphenol hydroxylase (anaerobic) | 2-Octaprenylphenol + 2 ATP + 3 Water + Nicotinamide adenine dinucleotide => 2-Octaprenyl-6-hydroxyphenol + 2 ADP + 3 proton + Nicotinamide adenine dinucleotide - reduced + 2 hydrogenphosphate | cytosol | - | - | -
2S6HCC: 2 succinyl 6 hydroxy 2 4 cyclohexadiene 1 carboxylate synthase | 2-Oxoglutarate + proton + Isochorismate <=> 2-Succinyl-6-hydroxy-2,4-cyclohexadiene-1-carboxylate + Carbon dioxide + Pyruvate | cytosol | 4.2.99.20, 2.2.1.9 | - | -
SUCBZS: O-succinylbenzoate-CoA synthase | 2-Succinyl-6-hydroxy-2,4-cyclohexadiene-1-carboxylate => Water + o-Succinylbenzoate | cytosol | 4.2.1.- | - | -
SUCBZL: o-succinylbenzoate-CoA ligase | ATP + Coenzyme A + o-Succinylbenzoate => AMP + Diphosphate + O-Succinylbenzoyl-CoA | cytosol | 6.2.1.26 | - | -
NPHS: naphthoate synthase | O-Succinylbenzoyl-CoA => Coenzyme A + 1,4-Dihydroxy-2-naphthoate | cytosol | 4.1.3.36 | - | -
DHNAOT4: 1,4-dihydroxy-2-naphthoate octaprenyltransferase | 1,4-Dihydroxy-2-naphthoate + proton + all-trans-Octaprenyl diphosphate => 2-Demethylmenaquinol 8 + Carbon dioxide + Diphosphate | cytosol | 2.5.1.74 | - | -
AMMQLT8: S-adenosylmethione:2-demthylmenaquinole methyltransferase (menaquinone 8) | 2-Demethylmenaquinol 8 + S-Adenosyl-L-methionine => S-Adenosyl-L-homocysteine + proton + Menaquinol 8 | cytosol | 2.1.1.163 | - | -
ICHORS: isochorismate synthase | chorismate <=> Isochorismate | cytosol | 5.4.99.6 | ABNIH14_RS37945 | -